Pathway: Metabolic pathways - Natronomonas salina (part 4 of 6)
KEGG pathway nsal01100
Organism: Natronomonas salina (Prokaryotes > Archaea > Methanobacteriota > Natronomonas)
Derived from the reference map by orthology, which does not show that the pathway is active here.

[Methionine degradation (module M00035, partly present)]
4. L-Serine + L-Homocysteine <=> L-Cystathionine. Reaction R01290 (HWV07_17740), as in step 1 of module M00338.

[C1-unit interconversion, prokaryotes (module M00140, partly present)]
1. Tetrahydrofolate <=> 5,10-Methylenetetrahydrofolate. Reaction R00945 (HWV07_19310), as in step 1 of module M00346.
2. 5,10-Methylenetetrahydrofolate <=> 5,10-Methenyltetrahydrofolate. 5,10-Methylenetetrahydrofolate + NADP+ <=> 5,10-Methenyltetrahydrofolate + NADPH (R01220, EC 1.5.1.5). Catalysed by methylenetetrahydrofolate dehydrogenase (NADP+) / methenyltetrahydrofolate cyclohydrolase: folD (HWV07_19060).
3. 5,10-Methenyltetrahydrofolate <=> 10-Formyltetrahydrofolate. 5,10-Methenyltetrahydrofolate + H2O <=> 10-Formyltetrahydrofolate + H+ (R01655, EC 3.5.4.9). Catalysed by methylenetetrahydrofolate dehydrogenase (NADP+) / methenyltetrahydrofolate cyclohydrolase: folD.
4. 10-Formyltetrahydrofolate <=> Tetrahydrofolate. Reaction R00943. No gene is listed for this step.

[Histidine degradation, histidine => N-formiminoglutamate => glutamate (module M00045, partly present)]
1. L-Histidine <=> Urocanate. L-Histidine <=> Urocanate + Ammonia (R01168, EC 4.3.1.3). Catalysed by histidine ammonia-lyase: hutH (HWV07_13815).
2. Urocanate <=> 4-Imidazolone-5-propanoate. 4-Imidazolone-5-propanoate <=> Urocanate + H2O (R02914, EC 4.2.1.49). Catalysed by urocanate hydratase: hutU (HWV07_13800).
3. 4-Imidazolone-5-propanoate <=> N-Formimino-L-glutamate. 4-Imidazolone-5-propanoate + H2O <=> N-Formimino-L-glutamate (R02288, EC 3.5.2.7). Catalysed by imidazolonepropionase: HWV07_13810.
4. N-Formimino-L-glutamate <=> N-Formyl-L-glutamate. Reaction R02286. No gene is listed for this step.
5. N-Formyl-L-glutamate <=> L-Glutamate. Reaction R00525. No gene is listed for this step.

[Pentose phosphate pathway, oxidative phase, glucose-6P => ribulose-5P (module M00006, partly present)]
1. beta-D-Glucose 6-phosphate <=> D-Glucono-1,5-lactone 6-phosphate. beta-D-Glucose 6-phosphate + NAD+ <=> D-Glucono-1,5-lactone 6-phosphate + NADH + H+ (R10907, EC 1.1.1.388). Catalysed by NAD+ dependent glucose-6-phosphate dehydrogenase: HWV07_10755.
2. D-Glucono-1,5-lactone 6-phosphate <=> 6-Phospho-D-gluconate. Reaction R02035. No gene is listed for this step.
3. 6-Phospho-D-gluconate <=> D-Ribulose 5-phosphate. 6-Phospho-D-gluconate + NADP+ <=> D-Ribulose 5-phosphate + CO2 + NADPH + H+ (R01528, EC 1.1.1.44). Catalysed by 6-phosphogluconate dehydrogenase: gnd (HWV07_12420). Alternatively: 6-Phospho-D-gluconate + NAD+ <=> D-Ribulose 5-phosphate + CO2 + NADH + H+ (R10221, EC 1.1.1.343). Catalysed by 6-phosphogluconate dehydrogenase: gnd.

[Thiamine salvage pathway, HMP/HET => TMP (module M00899, partly present)]
1. 5-(2-Hydroxyethyl)-4-methylthiazole <=> 4-Methyl-5-(2-phosphooxyethyl)thiazole. Reaction R04448. No gene is listed for this step.
2. New starting compound: 4-Amino-5-hydroxymethyl-2-methylpyrimidine <=> 4-Amino-2-methyl-5-(phosphooxymethyl)pyrimidine. ATP + 4-Amino-5-hydroxymethyl-2-methylpyrimidine <=> ADP + 4-Amino-2-methyl-5-(phosphooxymethyl)pyrimidine (R03471, EC 2.7.1.49). Catalysed by hydroxymethylpyrimidine kinase / phosphomethylpyrimidine kinase / thiamine-phosphate diphosphorylase: thiD.
3. 4-Amino-2-methyl-5-(phosphooxymethyl)pyrimidine <=> 4-Amino-5-hydroxymethyl-2-methylpyrimidine diphosphate. Reaction R04509 (thiD), as in step 4 of module M00896.
4. 4-Amino-5-hydroxymethyl-2-methylpyrimidine diphosphate + 4-Methyl-5-(2-phosphooxyethyl)thiazole <=> Thiamin monophosphate. 4-Amino-5-hydroxymethyl-2-methylpyrimidine diphosphate + 4-Methyl-5-(2-phosphooxyethyl)thiazole <=> Diphosphate + Thiamin monophosphate (R03223, EC 2.5.1.3). Catalysed by hydroxymethylpyrimidine kinase / phosphomethylpyrimidine kinase / thiamine-phosphate diphosphorylase: thiD.

[UDP-GalNAc biosynthesis, Fru-6P => UDP-GalNAc (module M01002, partly present)]
1. D-Fructose 6-phosphate <=> D-Glucosamine 6-phosphate. Reaction R00768 (glmS), as in step 1 of module M00909.
2. D-Glucosamine 6-phosphate <=> D-Galactosamine 6-phosphate. Reaction R12220. No gene is listed for this step.
3. D-Galactosamine 6-phosphate <=> alpha-D-Galactosamine 1-phosphate. Reaction R12221. No gene is listed for this step.
4. alpha-D-Galactosamine 1-phosphate <=> N-Acetyl-alpha-D-galactosamine 1-phosphate. Acetyl-CoA + alpha-D-Galactosamine 1-phosphate <=> CoA + N-Acetyl-alpha-D-galactosamine 1-phosphate (R12242, EC 2.3.1.276). Catalysed by UDP-N-acetylglucosamine diphosphorylase / glucose-1-phosphate thymidylyltransferase / UDP-N-acetylgalactosamine diphosphorylase / glucosamine-1-phosphate N-acetyltransferase / galactosamine-1-phosphate N-acetyltransferase: HWV07_01550.
5. N-Acetyl-alpha-D-galactosamine 1-phosphate <=> UDP-N-acetyl-D-galactosamine. UTP + N-Acetyl-alpha-D-galactosamine 1-phosphate <=> Diphosphate + UDP-N-acetyl-D-galactosamine (R10183, EC 2.7.7.83). Catalysed by UDP-N-acetylglucosamine diphosphorylase / glucose-1-phosphate thymidylyltransferase / UDP-N-acetylgalactosamine diphosphorylase / glucosamine-1-phosphate N-acetyltransferase / galactosamine-1-phosphate N-acetyltransferase: HWV07_01550.

[Serine biosynthesis, glycerate-3P => serine (module M00020, partly present)]
1. 3-Phospho-D-glycerate <=> 3-Phosphonooxypyruvate. 3-Phospho-D-glycerate + NAD+ <=> 3-Phosphonooxypyruvate + NADH + H+ (R01513, EC 1.1.1.95). Catalysed by D-3-phosphoglycerate dehydrogenase / 2-oxoglutarate reductase: HWV07_12635.
2. 3-Phosphonooxypyruvate <=> O-Phospho-L-serine. Reaction R04173. No gene is listed for this step.
3. O-Phospho-L-serine <=> L-Serine. O-Phospho-L-serine + H2O <=> L-Serine + Orthophosphate (R00582, EC 3.1.3.3). Catalysed by phosphoserine phosphatase: HWV07_09290, serB (HWV07_12400).

[Polyamine biosynthesis, arginine => agmatine => putrescine => spermidine (module M00133, partly present)]
1. L-Arginine <=> Agmatine. L-Arginine <=> Agmatine + CO2 (R00566, EC 4.1.1.19). Catalysed by arginine decarboxylase: HWV07_07300.
2. Agmatine <=> Putrescine. Agmatine + H2O <=> Putrescine + Urea (R01157, EC 3.5.3.11). Catalysed by agmatinase: HWV07_18195.
3. New starting compound: S-Adenosyl-L-methionine <=> S-Adenosylmethioninamine. Reaction R00178. No gene is listed for this step.
4. S-Adenosylmethioninamine + Putrescine <=> Spermidine. Reaction R01920. No gene is listed for this step.

[Acylglycerol degradation (module M00098, partly present)]
1. Triacylglycerol <=> 1,2-Diacyl-sn-glycerol. Triacylglycerol + H2O <=> 1,2-Diacyl-sn-glycerol + Fatty acid (R02250, EC 3.1.1.3). Catalysed by triacylglycerol lipase: HWV07_01215, HWV07_14270.
2. 1,2-Diacyl-sn-glycerol <=> 1-Acylglycerol. 1,2-Diacyl-sn-glycerol + H2O <=> 1-Acylglycerol + Fatty acid (R02687, EC 3.1.1.3). Catalysed by triacylglycerol lipase: HWV07_01215, HWV07_14270.
3. 1-Acylglycerol <=> Glycerol. Reaction R01351. No gene is listed for this step.

[dTDP-L-Rha biosynthesis, Glc-1P => dTDP-L-Rha (module M00793, partly present)]
1. D-Glucose 1-phosphate <=> dTDP-glucose. dTTP + D-Glucose 1-phosphate <=> Diphosphate + dTDP-glucose (R02328, EC 2.7.7.24). Catalysed by glucose-1-phosphate thymidylyltransferase: HWV07_00645, HWV07_05500, HWV07_07080, HWV07_17915; UDP-N-acetylglucosamine diphosphorylase / glucose-1-phosphate thymidylyltransferase / UDP-N-acetylgalactosamine diphosphorylase / glucosamine-1-phosphate N-acetyltransferase / galactosamine-1-phosphate N-acetyltransferase: HWV07_01550.
2. dTDP-glucose <=> dTDP-4-oxo-6-deoxy-D-glucose. dTDP-glucose <=> dTDP-4-oxo-6-deoxy-D-glucose + H2O (R06513, EC 4.2.1.46). Catalysed by dTDP-glucose 4,6-dehydratase: HWV07_06830.
3. dTDP-4-oxo-6-deoxy-D-glucose <=> dTDP-4-dehydro-beta-L-rhamnose. Reaction R06514. No gene is listed for this step.
4. dTDP-4-dehydro-beta-L-rhamnose <=> dTDP-L-rhamnose. Reaction R02777. No gene is listed for this step.

[Lipoic acid biosynthesis, plants and bacteria, octanoyl-ACP => dihydrolipoyl-E2/H (module M00881, partly present)]
1. Octanoyl-[acp] <=> [Lipoyl-carrier protein E2]-N6-octanoyl-L-lysine. Reaction R12427. No gene is listed for this step.
2. [Lipoyl-carrier protein E2]-N6-octanoyl-L-lysine <=> Enzyme N6-(dihydrolipoyl)lysine. [Lipoyl-carrier protein E2]-N6-octanoyl-L-lysine + [Fe-S] cluster scaffold protein carrying a [4Fe-4S]2+ cluster + 2 S-Adenosyl-L-methionine + 2 Reduced [2Fe-2S] ferredoxin + 8 H+ <=> Enzyme N6-(dihydrolipoyl)lysine + [Fe-S] cluster scaffold protein + 2 Hydrogen sulfide + 4 Fe2+ + 2 L-Methionine + 2 5'-Deoxyadenosine + 2 Oxidized [2Fe-2S] ferredoxin (R12423, EC 2.8.1.8). Catalysed by lipoyl synthase: lipA (HWV07_11925).
3. From the substrate of step 1: Octanoyl-[acp] <=> [Glycine cleavage system H]-N6-octanoyl-L-lysine. Reaction R12428. No gene is listed for this step.
4. [Glycine cleavage system H]-N6-octanoyl-L-lysine <=> Dihydrolipoylprotein. [Glycine cleavage system H]-N6-octanoyl-L-lysine + [Fe-S] cluster scaffold protein carrying a [4Fe-4S]2+ cluster + 2 S-Adenosyl-L-methionine + 2 Reduced [2Fe-2S] ferredoxin + 8 H+ <=> Dihydrolipoylprotein + [Fe-S] cluster scaffold protein + 2 Hydrogen sulfide + 4 Fe2+ + 2 L-Methionine + 2 5'-Deoxyadenosine + 2 Oxidized [2Fe-2S] ferredoxin (R12424, EC 2.8.1.8). Catalysed by lipoyl synthase: lipA.

[UDP-GalNAcA biosynthesis, UDP-GlcNAc => UDP-GalNAcA (module M01036, partly present)]
1. UDP-N-acetyl-alpha-D-glucosamine <=> UDP-N-acetyl-2-amino-2-deoxy-D-glucuronate. UDP-N-acetyl-alpha-D-glucosamine + 2 NAD+ + H2O <=> UDP-N-acetyl-2-amino-2-deoxy-D-glucuronate + 2 NADH + 2 H+ (R00421, EC 1.1.1.136). Catalysed by UDP-N-acetyl-D-glucosamine/UDP-N-acetyl-D-galactosamine dehydrogenase: HWV07_10440.
2. UDP-N-acetyl-2-amino-2-deoxy-D-glucuronate <=> UDP-N-acetyl-D-galactosaminuronic acid. Reaction R08706. No gene is listed for this step.
3. From the substrate of step 1: UDP-N-acetyl-alpha-D-glucosamine <=> UDP-N-acetyl-D-galactosamine. Reaction R00418. No gene is listed for this step.
4. UDP-N-acetyl-D-galactosamine <=> UDP-N-acetyl-D-galactosaminuronic acid. UDP-N-acetyl-D-galactosamine + 2 NAD+ + H2O <=> UDP-N-acetyl-D-galactosaminuronic acid + 2 NADH + 2 H+ (R06894, EC 1.1.1.-). Catalysed by UDP-N-acetyl-D-glucosamine/UDP-N-acetyl-D-galactosamine dehydrogenase: HWV07_10440.

[Further reactions]
  Acetoacetyl-[acp] <=> (3R)-3-Hydroxybutanoyl-[acyl-carrier protein]. (3R)-3-Hydroxybutanoyl-[acyl-carrier protein] + NADP+ <=> Acetoacetyl-[acp] + NADPH + H+ (R04533, EC 1.1.1.100). Catalysed by 3-oxoacyl-[acyl-carrier protein] reductase: HWV07_02675, HWV07_11895, HWV07_16555, HWV07_18220.
  3-Oxohexanoyl-[acp] <=> (3R)-3-Hydroxyhexanoyl-[acyl-carrier protein]. (3R)-3-Hydroxyhexanoyl-[acyl-carrier protein] + NADP+ <=> 3-Oxohexanoyl-[acp] + NADPH + H+ (R04953, EC 1.1.1.100). Catalysed by 3-oxoacyl-[acyl-carrier protein] reductase: HWV07_02675, HWV07_11895, HWV07_16555, HWV07_18220.
  3-Oxooctanoyl-[acp] <=> (3R)-3-Hydroxyoctanoyl-[acyl-carrier protein]. (3R)-3-Hydroxyoctanoyl-[acyl-carrier protein] + NADP+ <=> 3-Oxooctanoyl-[acp] + NADPH + H+ (R04536, EC 1.1.1.100). Catalysed by 3-oxoacyl-[acyl-carrier protein] reductase: HWV07_02675, HWV07_11895, HWV07_16555, HWV07_18220.
  3-Oxodecanoyl-[acp] <=> (3R)-3-Hydroxydecanoyl-[acyl-carrier protein]. (3R)-3-Hydroxydecanoyl-[acyl-carrier protein] + NADP+ <=> 3-Oxodecanoyl-[acp] + NADPH (R04534, EC 1.1.1.100). Catalysed by 3-oxoacyl-[acyl-carrier protein] reductase: HWV07_02675, HWV07_11895, HWV07_16555, HWV07_18220.
  3-Oxododecanoyl-[acp] <=> (3R)-3-Hydroxydodecanoyl-[acyl-carrier protein]. (3R)-3-Hydroxydodecanoyl-[acyl-carrier protein] + NADP+ <=> 3-Oxododecanoyl-[acp] + NADPH + H+ (R04964, EC 1.1.1.100). Catalysed by 3-oxoacyl-[acyl-carrier protein] reductase: HWV07_02675, HWV07_11895, HWV07_16555, HWV07_18220.
  3-Oxotetradecanoyl-[acp] <=> (3R)-3-Hydroxytetradecanoyl-[acyl-carrier protein]. (3R)-3-Hydroxytetradecanoyl-[acyl-carrier protein] + NADP+ <=> 3-Oxotetradecanoyl-[acp] + NADPH + H+ (R04566, EC 1.1.1.100). Catalysed by 3-oxoacyl-[acyl-carrier protein] reductase: HWV07_02675, HWV07_11895, HWV07_16555, HWV07_18220.
  3-Oxohexadecanoyl-[acp] <=> (3R)-3-Hydroxypalmitoyl-[acyl-carrier protein]. (3R)-3-Hydroxypalmitoyl-[acyl-carrier protein] + NADP+ <=> 3-Oxohexadecanoyl-[acp] + NADPH + H+ (R04543, EC 1.1.1.100). Catalysed by 3-oxoacyl-[acyl-carrier protein] reductase: HWV07_02675, HWV07_11895, HWV07_16555, HWV07_18220.
  (25R)-3alpha,7alpha,12alpha-Trihydroxy-5beta-cholestan-26-oyl-CoA <=> (25S)-3alpha,7alpha,12alpha-Trihydroxy-5beta-cholestan-26-oyl-CoA (R08734, EC 5.1.99.4). Catalysed by alpha-methylacyl-CoA racemase: HWV07_02900.
  (25R)-3alpha,7alpha-Dihydroxy-5beta-cholestanoyl-CoA <=> (25S)-3alpha,7alpha-Dihydroxy-5beta-cholestanoyl-CoA (R08739, EC 5.1.99.4). Catalysed by alpha-methylacyl-CoA racemase: HWV07_02900.
  Acetyl-CoA <=> Malonyl-CoA. ATP + Acetyl-CoA + HCO3- <=> ADP + Orthophosphate + Malonyl-CoA (R00742, EC 6.4.1.2). Catalysed by acetyl-CoA/propionyl-CoA/long-chain acyl-CoA carboxylase, biotin carboxylase, biotin carboxyl carrier protein: HWV07_19510; acetyl-CoA/propionyl-CoA carboxylase carboxyl transferase subunit: HWV07_02670, HWV07_19500; acetyl-CoA/propionyl-CoA carboxylase, PccX subunit: HWV07_02665, HWV07_19505.
  Catechol <=> 2-Hydroxymuconate semialdehyde. Catechol + Oxygen <=> 2-Hydroxymuconate semialdehyde (R00816, EC 1.13.11.2). Catalysed by catechol 2,3-dioxygenase: HWV07_14325.
  4-Methylcatechol <=> 2-Hydroxy-5-methyl-cis,cis-muconic semialdehyde. 4-Methylcatechol + Oxygen <=> 2-Hydroxy-5-methyl-cis,cis-muconic semialdehyde (R05295, EC 1.13.11.2). Catalysed by catechol 2,3-dioxygenase: HWV07_14325.
  3-Oxo-OPC8-CoA <=> OPC6-CoA. OPC6-CoA + Acetyl-CoA <=> CoA + 3-Oxo-OPC8-CoA (R07891, EC 2.3.1.16). Catalysed by acetyl-CoA acyltransferase: HWV07_16705, HWV07_18945.
  3-Oxo-OPC6-CoA <=> OPC4-CoA. OPC4-CoA + Acetyl-CoA <=> CoA + 3-Oxo-OPC6-CoA (R07895, EC 2.3.1.16). Catalysed by acetyl-CoA acyltransferase: HWV07_16705, HWV07_18945.
  3-Oxo-OPC4-CoA <=> (+)-7-Isojasmonic acid CoA. (+)-7-Isojasmonic acid CoA + Acetyl-CoA <=> CoA + 3-Oxo-OPC4-CoA (R07899, EC 2.3.1.16). Catalysed by acetyl-CoA acyltransferase: HWV07_16705, HWV07_18945.
  Pyruvate <=> Phosphoenolpyruvate. ATP + Pyruvate + H2O <=> AMP + Phosphoenolpyruvate + Orthophosphate (R00199, EC 2.7.9.2). Catalysed by pyruvate, water dikinase: ppsA (HWV07_06020).
  (R)-3-Hydroxybutanoyl-CoA <=> Crotonoyl-CoA. (R)-3-Hydroxybutanoyl-CoA <=> Crotonoyl-CoA + H2O (R03027, EC 4.2.1.55). Catalysed by 3-hydroxybutyryl-CoA dehydratase: HWV07_12340.
  (2S)-Ethylmalonyl-CoA <=> (2R)-Ethylmalonyl-CoA (R09979, EC 5.1.99.1). Catalysed by methylmalonyl-CoA/ethylmalonyl-CoA epimerase: HWV07_08920, mce.
  2-Oxoglutarate <=> L-Glutamate. L-Glutamate + NADP+ + H2O <=> 2-Oxoglutarate + Ammonia + NADPH + H+ (R00248, EC 1.4.1.3). Catalysed by glutamate dehydrogenase (NAD(P)+): HWV07_03960.
  D-Fructose 1,6-bisphosphate <=> D-Fructose 6-phosphate. D-Fructose 1,6-bisphosphate + H2O <=> D-Fructose 6-phosphate + Orthophosphate (R00762, EC 3.1.3.11). Catalysed by fructose-1,6-bisphosphatase I: HWV07_04475.
  D-Erythrose 4-phosphate + Glycerone phosphate <=> Sedoheptulose 1,7-bisphosphate. Sedoheptulose 1,7-bisphosphate <=> Glycerone phosphate + D-Erythrose 4-phosphate (R01829, EC 4.1.2.13). Catalysed by fructose-bisphosphate aldolase, class I: HWV07_04470.
  D-Ribose 5-phosphate <=> D-Ribulose 5-phosphate (R01056, EC 5.3.1.6). Catalysed by ribose 5-phosphate isomerase A: rpiA (HWV07_12220).
  7,8-Dihydroneopterin 3'-triphosphate <=> 7,8-Dihydroneopterin. 7,8-Dihydroneopterin 3'-triphosphate + 3 H2O <=> 7,8-Dihydroneopterin + 3 Orthophosphate (R04620, EC 3.1.3.1). Catalysed by alkaline phosphatase D: HWV07_08415.
  7,8-Dihydroneopterin <=> 6-(Hydroxymethyl)-7,8-dihydropterin. 7,8-Dihydroneopterin <=> Glycolaldehyde + 6-(Hydroxymethyl)-7,8-dihydropterin (R03504, EC 4.1.2.25). Catalysed by dihydroneopterin aldolase: HWV07_10005.
  6-(Hydroxymethyl)-7,8-dihydropterin <=> 6-Hydroxymethyl-7,8-dihydropterin diphosphate. ATP + 6-(Hydroxymethyl)-7,8-dihydropterin <=> AMP + 6-Hydroxymethyl-7,8-dihydropterin diphosphate (R03503, EC 2.7.6.3). Catalysed by 2-amino-4-hydroxy-6-hydroxymethyldihydropteridine diphosphokinase: HWV07_02995.
  6-(Hydroxymethyl)-7,8-dihydropterin <=> Dihydropteroate. 6-(Hydroxymethyl)-7,8-dihydropterin + 4-Aminobenzoate <=> Dihydropteroate + H2O (R03066, EC 2.5.1.15). Catalysed by dihydropteroate synthase: folP (HWV07_03000).
  6-Hydroxymethyl-7,8-dihydropterin diphosphate <=> Dihydropteroate. 6-Hydroxymethyl-7,8-dihydropterin diphosphate + 4-Aminobenzoate <=> Diphosphate + Dihydropteroate (R03067, EC 2.5.1.15). Catalysed by dihydropteroate synthase: folP.
  Dihydrofolate <=> Tetrahydrofolate. Tetrahydrofolate + NAD+ <=> Dihydrofolate + NADH + H+ (R00936, EC 1.5.1.3). Catalysed by dihydrofolate reductase: HWV07_04585.
  Dihydrofolate <=> Tetrahydrofolate. Tetrahydrofolate + NADP+ <=> Dihydrofolate + NADPH + H+ (R00939, EC 1.5.1.3). Catalysed by dihydrofolate reductase: HWV07_04585.
  5'-Methylthioadenosine <=> S-Methyl-5-thio-D-ribose 1-phosphate. 5'-Methylthioadenosine + Orthophosphate <=> Adenine + S-Methyl-5-thio-D-ribose 1-phosphate (R01402, EC 2.4.2.28). Catalysed by 5'-methylthioadenosine phosphorylase: mtnP (HWV07_06050).
  Geranylgeranyl diphosphate <=> Prephytoene diphosphate. 2 Geranylgeranyl diphosphate <=> Diphosphate + Prephytoene diphosphate (R02065, EC 2.5.1.32). Catalysed by 15-cis-phytoene synthase: HWV07_17030, HWV07_18240.
  Prephytoene diphosphate <=> 15-cis-Phytoene. Prephytoene diphosphate <=> Diphosphate + 15-cis-Phytoene (R04218, EC 2.5.1.32). Catalysed by 15-cis-phytoene synthase: HWV07_17030, HWV07_18240.
  5-Oxopentanoate <=> Glutarate. 5-Oxopentanoate + NAD+ + H2O <=> Glutarate + NADH + H+ (R02401, EC 1.2.1.20). Catalysed by succinate-semialdehyde dehydrogenase / glutarate-semialdehyde dehydrogenase: HWV07_03590, HWV07_04640.
  Glutaryl-CoA <=> Crotonoyl-CoA. Glutaryl-CoA + Electron-transferring flavoprotein <=> Crotonoyl-CoA + Reduced electron-transferring flavoprotein + CO2 (R02488, EC 1.3.8.6). Catalysed by glutaryl-CoA dehydrogenase: HWV07_08810, HWV07_12250.
  alpha-D-Glucose 6-phosphate <=> beta-D-Glucose 6-phosphate (R02739, EC 5.3.1.9). Catalysed by glucose-6-phosphate isomerase: HWV07_15840.
  2-Phosphoglycolate <=> Glycolate. 2-Phosphoglycolate + H2O <=> Glycolate + Orthophosphate (R01334, EC 3.1.3.18). Catalysed by phosphoglycolate phosphatase: HWV07_01350, HWV07_17385; phosphoglycolate phosphatase: HWV07_17310.
  Glyoxylate + L-Glutamate <=> 2-Oxoglutarate + Glycine. Glycine + 2-Oxoglutarate <=> Glyoxylate + L-Glutamate (R00372, EC 2.6.1.44). Catalysed by alanine-glyoxylate transaminase / serine-glyoxylate transaminase / serine-pyruvate transaminase: HWV07_19370.
  Glyoxylate <=> Glycine. L-Alanine + Glyoxylate <=> Pyruvate + Glycine (R00369, EC 2.6.1.44). Catalysed by alanine-glyoxylate transaminase / serine-glyoxylate transaminase / serine-pyruvate transaminase: HWV07_19370.
  3-Ketoglutaryl-[acp] methyl ester <=> 3-Hydroxyglutaryl-[acp] methyl ester. 3-Ketoglutaryl-[acp] methyl ester + NADPH + H+ <=> 3-Hydroxyglutaryl-[acp] methyl ester + NADP+ (R10116, EC 1.1.1.100). Catalysed by 3-oxoacyl-[acyl-carrier protein] reductase: HWV07_02675, HWV07_11895, HWV07_16555, HWV07_18220.
  3-Ketopimeloyl-[acp] methyl ester <=> 3-Hydroxypimeloyl-[acp] methyl ester. 3-Ketopimeloyl-[acp] methyl ester + NADPH + H+ <=> 3-Hydroxypimeloyl-[acp] methyl ester + NADP+ (R10120, EC 1.1.1.100). Catalysed by 3-oxoacyl-[acyl-carrier protein] reductase: HWV07_02675, HWV07_11895, HWV07_16555, HWV07_18220.
  Adenylyl-[sulfur-carrier protein] <=> Thiocarboxy-[sulfur-carrier protein]. [Enzyme]-S-sulfanylcysteine + Adenylyl-[sulfur-carrier protein] + Reduced acceptor <=> AMP + Thiocarboxy-[sulfur-carrier protein] + [Enzyme]-cysteine + Acceptor (R07461, EC 2.8.1.4). Catalysed by tRNA uracil 4-sulfurtransferase: HWV07_03060.
  UDP-glucose <=> UDP-glucuronate. UDP-glucose + H2O + 2 NAD+ <=> UDP-glucuronate + 2 NADH + 2 H+ (R00286, EC 1.1.1.22). Catalysed by UDPglucose 6-dehydrogenase: HWV07_17685.
  Phenylacetic acid <=> Phenylacetyl-CoA. ATP + Phenylacetic acid + CoA <=> AMP + Diphosphate + Phenylacetyl-CoA (R02539, EC 6.2.1.30). Catalysed by phenylacetate-CoA ligase: HWV07_03845.
  Phenylacetyl-CoA <=> 2-(1,2-Epoxy-1,2-dihydrophenyl)acetyl-CoA. Phenylacetyl-CoA + Oxygen + NADPH + H+ <=> 2-(1,2-Epoxy-1,2-dihydrophenyl)acetyl-CoA + H2O + NADP+ (R09838, EC 1.14.13.149). Catalysed by ring-1,2-phenylacetyl-CoA epoxidase subunit PaaA: paaA (HWV07_01095), paaA (HWV07_03870); ring-1,2-phenylacetyl-CoA epoxidase subunit PaaB: HWV07_01100, HWV07_03865; ring-1,2-phenylacetyl-CoA epoxidase subunit PaaC: paaC (HWV07_01105), paaC (HWV07_03860).
  2-(1,2-Epoxy-1,2-dihydrophenyl)acetyl-CoA <=> 2-Oxepin-2(3H)-ylideneacetyl-CoA (R09837, EC 5.3.3.18). Catalysed by 2-(1,2-epoxy-1,2-dihydrophenyl)acetyl-CoA isomerase: HWV07_10325, HWV07_19295.
  3-Oxo-5,6-dehydrosuberyl-CoA <=> 5-Carboxy-2-pentenoyl-CoA. 3-Oxo-5,6-dehydrosuberyl-CoA + CoA <=> 5-Carboxy-2-pentenoyl-CoA + Acetyl-CoA (R09839, EC 2.3.1.223). Catalysed by 2-(1,2-epoxy-1,2-dihydrophenyl)acetyl-CoA isomerase: HWV07_10325, HWV07_19295.
  (3S)-3-Hydroxyadipyl-CoA <=> 3-Oxoadipyl-CoA. (3S)-3-Hydroxyadipyl-CoA + NAD+ <=> 3-Oxoadipyl-CoA + NADH + H+ (R06941, EC 1.1.1.157). Catalysed by 3-hydroxybutyryl-CoA dehydrogenase: HWV07_03625, HWV07_04460.
  3-Oxoadipyl-CoA <=> Succinyl-CoA. Succinyl-CoA + Acetyl-CoA <=> CoA + 3-Oxoadipyl-CoA (R00829, EC 2.3.1.16). Catalysed by acetyl-CoA acyltransferase: HWV07_16705, HWV07_18945.
  L-Tryptophan <=> L-Formylkynurenine. L-Tryptophan + Oxygen <=> L-Formylkynurenine (R00678, EC 1.13.11.52). Catalysed by indoleamine 2,3-dioxygenase: HWV07_19335.
  L-Leucine <=> 4-Methyl-2-oxopentanoate. L-Leucine + 2-Oxoglutarate <=> 4-Methyl-2-oxopentanoate + L-Glutamate (R01090, EC 2.6.1.42). Catalysed by branched-chain amino acid aminotransferase: HWV07_06310, HWV07_07565.
  3-Methylbutanoyl-CoA <=> 3-Methylcrotonyl-CoA. 3-Methylbutanoyl-CoA + FAD <=> 3-Methylcrotonyl-CoA + FADH2 (R04095, EC 1.3.8.7). Catalysed by acyl-CoA dehydrogenase: HWV07_00410, HWV07_01830, HWV07_02835, HWV07_02905, HWV07_03680, HWV07_11715.
  D-Mannose 6-phosphate <=> D-Mannose 1-phosphate (R01818, EC 5.4.2.8). Catalysed by phosphomannomutase / phosphoglucomutase: glmM (HWV07_16480).
  Oxaloacetate <=> L-Aspartate. L-Aspartate + 2-Oxoglutarate <=> Oxaloacetate + L-Glutamate (R00355, EC 2.6.1.1). Catalysed by aspartate aminotransferase: HWV07_05100, HWV07_06240, HWV07_14090.
  5-Formyl-5,6,7,8-tetrahydromethanopterin <=> 5,10-Methenyltetrahydromethanopterin. 5,10-Methenyltetrahydromethanopterin + H2O <=> 5-Formyl-5,6,7,8-tetrahydromethanopterin + H+ (R03464, EC 3.5.4.27). Catalysed by methenyltetrahydromethanopterin cyclohydrolase: HWV07_18180.
  5,10-Methylenetetrahydromethanopterin <=> 5-Methyl-5,6,7,8-tetrahydromethanopterin. 5,10-Methylenetetrahydromethanopterin + Reduced coenzyme F420 <=> 5-Methyl-5,6,7,8-tetrahydromethanopterin + Coenzyme F420 (R04464, EC 1.5.98.2). Catalysed by 5,10-methylenetetrahydromethanopterin reductase: HWV07_10100.
  L-Glutamate <=> N-Acetyl-L-glutamate. Acetyl-CoA + L-Glutamate <=> CoA + N-Acetyl-L-glutamate (R00259, EC 2.3.1.1). Catalysed by amino-acid N-acetyltransferase: HWV07_03180.
  N-Acetyl-L-citrulline <=> L-Citrulline. N-Acetyl-L-citrulline + H2O <=> Acetate + L-Citrulline (R09107, EC 3.5.1.16). Catalysed by acetylornithine deacetylase: HWV07_12590.
  Indoleglycerol phosphate <=> Indole. Indoleglycerol phosphate <=> Indole + D-Glyceraldehyde 3-phosphate (R02340, EC 4.2.1.20). Catalysed by tryptophan synthase alpha chain: HWV07_13665; tryptophan synthase beta chain: trpB.
  Acetate <=> Acetyl-CoA. ATP + Acetate + CoA <=> AMP + Diphosphate + Acetyl-CoA (R00235, EC 6.2.1.1). Catalysed by acetyl-CoA synthetase: HWV07_06710, acs (HWV07_14175), acs (HWV07_14185), HWV07_15335.
  IMP <=> Inosine. IMP + H2O <=> Inosine + Orthophosphate (R01126, EC 3.1.3.5). Catalysed by 5'/3'-nucleotidase: surE (HWV07_00140).
  AMP <=> Adenosine. AMP + H2O <=> Adenosine + Orthophosphate (R00183, EC 3.1.3.5). Catalysed by 5'/3'-nucleotidase: surE.
  2-trans,6-trans-Farnesal <=> Farnesoic acid. 2-trans,6-trans-Farnesal + NAD+ + H2O <=> Farnesoic acid + NADH + H+ (R08146, EC 1.2.1.3). Catalysed by aldehyde dehydrogenase (NAD+): HWV07_03985, HWV07_05745, HWV07_09850, HWV07_13590.
  3-Ureidopropionate <=> beta-Alanine. 3-Ureidopropionate + H2O <=> beta-Alanine + CO2 + Ammonia (R00905, EC 3.5.1.6). Catalysed by beta-ureidopropionase: HWV07_08890.
  (R)-3-Ureidoisobutyrate <=> (R)-3-Amino-2-methylpropanoate. (R)-3-Ureidoisobutyrate + H2O <=> (R)-3-Amino-2-methylpropanoate + CO2 + Ammonia (R04666, EC 3.5.1.6). Catalysed by beta-ureidopropionase: HWV07_08890.
  7,8-Diaminononanoate <=> Dethiobiotin. ATP + 7,8-Diaminononanoate + CO2 <=> ADP + Orthophosphate + Dethiobiotin (R03182, EC 6.3.3.3). Catalysed by dethiobiotin synthetase: bioD.
  L-Threonine <=> 2-Oxobutanoate. L-Threonine <=> 2-Oxobutanoate + Ammonia (R00996, EC 4.3.1.19). Catalysed by threonine dehydratase: HWV07_12790.
  L-Homocysteine <=> L-Cystathionine. O-Acetyl-L-serine + L-Homocysteine <=> L-Cystathionine + Acetate (R10305, EC 2.5.1.134). Catalysed by cystathionine beta-synthase (O-acetyl-L-serine): HWV07_06325.
  L-Tyrosine <=> Tyramine. L-Tyrosine <=> Tyramine + CO2 (R00736, EC 4.1.1.25). Catalysed by tyrosine decarboxylase / aspartate 1-decarboxylase: mfnA (HWV07_06010).
  Ammonia <=> L-Glutamine. ATP + L-Glutamate + Ammonia <=> ADP + Orthophosphate + L-Glutamine (R00253, EC 6.3.1.2). Catalysed by glutamine synthetase: glnA (HWV07_07975), glnA (HWV07_19430).
  Very-long-chain acyl-CoA <=> Very-long-chain alpha-carboxyacyl-CoA. ATP + Very-long-chain acyl-CoA + HCO3- <=> ADP + Orthophosphate + Very-long-chain alpha-carboxyacyl-CoA (R13256, EC 6.4.1.-). Catalysed by acetyl-CoA/propionyl-CoA/long-chain acyl-CoA carboxylase, biotin carboxylase, biotin carboxyl carrier protein: HWV07_19510.
  (2R)-O-Phospho-3-sulfolactate <=> (2R)-3-Sulfolactate. (2R)-O-Phospho-3-sulfolactate + H2O <=> (2R)-3-Sulfolactate + Orthophosphate (R05789, EC 3.1.3.71). Catalysed by 2-phosphosulfolactate phosphatase: HWV07_00400.
  (2R)-3-Sulfolactate <=> 3-Sulfopyruvate. (2R)-3-Sulfolactate + NAD+ <=> 3-Sulfopyruvate + NADH + H+ (R07136, EC 1.1.1.37). Catalysed by malate dehydrogenase: HWV07_12380.
  N-Acetylornithine <=> L-Ornithine. N-Acetylornithine + H2O <=> Acetate + L-Ornithine (R00669, EC 3.5.1.16). Catalysed by acetylornithine deacetylase: HWV07_12590.
  L-Arginine <=> L-Ornithine + Urea. L-Arginine + H2O <=> L-Ornithine + Urea (R00551, EC 3.5.3.1). Catalysed by arginase: rocF (HWV07_00460).
  D-Glyceraldehyde <=> D-Glycerate. D-Glyceraldehyde + H2O + Oxidized ferredoxin <=> D-Glycerate + H+ + Reduced ferredoxin (R08571, EC 1.2.7.5). Catalysed by aldehyde:ferredoxin oxidoreductase: HWV07_02595, HWV07_07870, HWV07_17135.
  L-Aspartate <=> beta-Alanine. L-Aspartate <=> beta-Alanine + CO2 (R00489, EC 4.1.1.11). Catalysed by tyrosine decarboxylase / aspartate 1-decarboxylase: mfnA.
  Propanoyl-CoA <=> Propenoyl-CoA. Electron-transferring flavoprotein + Propanoyl-CoA <=> Reduced electron-transferring flavoprotein + Propenoyl-CoA (R04432, EC 1.3.8.1). Catalysed by butyryl-CoA dehydrogenase: HWV07_01525, HWV07_01635, HWV07_19095.
  2-Hydroxycyclohexane-1-carbonyl-CoA <=> 2-Oxocyclohexane-1-carbonyl-CoA. 2-Hydroxycyclohexane-1-carbonyl-CoA + NAD+ <=> 2-Oxocyclohexane-1-carbonyl-CoA + NADH + H+ (R05582, EC 1.1.1.-). Catalysed by 2-hydroxycyclohexanecarboxyl-CoA dehydrogenase: HWV07_02855.
  Acetoacetate <=> (R)-3-Hydroxybutanoate. (R)-3-Hydroxybutanoate + NAD+ <=> Acetoacetate + NADH + H+ (R01361, EC 1.1.1.30). Catalysed by 3-hydroxybutyrate dehydrogenase: HWV07_13940.
  L-Serine <=> Pyruvate. L-Serine <=> Pyruvate + Ammonia (R00220, EC 4.3.1.19). Catalysed by threonine dehydratase: HWV07_12790.
  3-Aminopropanal <=> beta-Alanine. 3-Aminopropanal + NAD+ + H2O <=> beta-Alanine + NADH + H+ (R00904, EC 1.2.1.3). Catalysed by aldehyde dehydrogenase (NAD+): HWV07_03985, HWV07_05745, HWV07_09850, HWV07_13590.
